Organism: Saccharomyces cerevisiae S288C
Source: YMDB

## Reactions of these enzymes among the pathway's metabolites
1. PA(14:1(11Z)/15:1(9Z)) + Hydrogen Ion + Cytidine triphosphate => Pyrophosphate + CDP-DG(14:1(11Z)/15:1(9Z)); enzyme: Phosphatidate cytidylyltransferase (CDS1), Phosphatidate cytidylyltransferase, mitochondrial (TAM41)
2. CDP-DG(14:1(11Z)/15:1(9Z)) + Glycerol 3-phosphate => PGP(16:0/16:0) + Hydrogen Ion + Cytidine monophosphate; enzyme: CDP-diacylglycerol--glycerol-3-phosphate 3-phosphatidyltransferase (PGS1)
3. PGP(16:0/16:0) + water => phosphate + PG(16:0/16:0); enzyme: Phosphatidylglycerophosphatase GEP4, mitochondrial (GEP4)
4. PG(16:0/16:0) + CDP-DG(16:1(11Z)/27:1(9Z)) => Cytidine monophosphate + Hydrogen Ion + CL(14:1(11Z)/15:1(9Z)/16:1(11Z)/27:1(9Z)); enzyme: Cardiolipin synthase (CRD1)
5. CL(14:1(11Z)/15:1(9Z)/16:1(11Z)/27:1(9Z)) => 1-MLCL(0:0/16:0/16:0/16:0); enzyme: Cld1p (N1P9W4)
6. 2-MLCL(16:0/16:0/16:0/0:0) => CL(14:1(11Z)/15:1(9Z)/16:1(11Z)/27:1(9Z)); enzyme: Taz1p (N1NWI7)

## Proteins
Probable 1-acyl-sn-glycerol-3-phosphate acyltransferase (SLC1, YDL052C, P33333); Glycerol-3-phosphate O-acyltransferase 1 (GPT1, YBL011W, P32784); Glycerol-3-phosphate O-acyltransferase 2 (GPT2, YKR067W, P36148); Lysophospholipid acyltransferase (ALE1, YOR175C, Q08548); CDP-diacylglycerol--glycerol-3-phosphate 3-phosphatidyltransferase (PGS1, YCL004W, P25578); Phosphatidate cytidylyltransferase (CDS1, YBR029C, P38221); Cardiolipin synthase (CRD1, YDL142C, Q07560); Lipase 5 (TGL5, YOR081C, Q12043); Lipase 4 (TGL4, YKR089C, P36165); Phosphatidylglycerophosphatase GEP4, mitochondrial (GEP4, YHR100C, P38812); Taz1p (N1NWI7); Cld1p (N1P9W4); Mitochondrial distribution and morphology protein 35 (MDM35, YKL053C-A, O60200); Mitochondrial distribution and morphology protein 10 (MDM10, YAL010C, P18409); Maintenance of mitochondrial morphology protein 1 (MMM1, YLL006W, P41800); Mitochondrial distribution and morphology protein 34 (MDM34, YGL219C, P53083); Phosphatidate cytidylyltransferase, mitochondrial (TAM41, YGR046W, P53230); Protein UPS1, mitochondrial (UPS1, YLR193C, Q05776); Lysophosphatidic acid:oleoyl-CoA acyltransferase 1 (LOA1, YPR139C, Q06508); Mitochondrial distribution and morphology protein 12 (MDM12, YOL009C, Q92328)

## Metabolites
Coenzyme A; Glycerol 3-phosphate; Pyrophosphate; LPA(16:0/0:0); Cytidine triphosphate; Palmityl-CoA; Dihydroxyacetone phosphate; Cytidine monophosphate; NADPH; NADP; hexadec-2-enoyl-CoA; palmitoyl-CoA; hydron; water; phosphate; PA(16:0/16:1(9Z)); CL(14:1(11Z)/15:1(9Z)/16:1(11Z)/27:1(9Z)); 1-MLCL(0:0/16:0/16:0/16:0); 2-MLCL(16:0/16:0/16:0/0:0); CDP-DG(14:1(11Z)/15:1(9Z)); CDP-DG(16:1(11Z)/27:1(9Z)); PA(14:1(11Z)/15:1(9Z)); PGP(16:0/16:0); PG(16:0/16:0); Glycerone phosphate

Pathway: Cardiolipin Biosynthesis CL(14:1(11Z)/15:1(9Z)/16:1(11Z)/27:1(9Z)) (PW009937)